One subsystem of AGORA2 Escherichia coli BW25113, a genome-scale metabolic model of Escherichia coli BW25113, version 2.01: 27 reactions and 21 genes.

1. (R)-2,3-Dihydroxy-3-methylpentanoate:NADP+ oxidoreductase, EC 1.1.1.86
   (R)-2,3-Dihydroxy-3-methylpentanoate + Nicotinamide adenine dinucleotide phosphate <-> (R)-3-Hydroxy-3-methyl-2-oxopentanoate + proton + Nicotinamide adenine dinucleotide phosphate - reduced  (cytosol)
   Genes: BW25113_RS19600

2. (S)-2-Aceto-2-hydroxybutanoate isomerase, EC 1.1.1.86, 5.4.99.3
   (S)-2-Aceto-2-hydroxybutanoate <-> (R)-3-Hydroxy-3-methyl-2-oxopentanoate  (cytosol)
   Genes: BW25113_RS19600

3. acyl-CoA dehydrogenase (Isobutiryl-CoA), EC 1.3.8.1
   2 isobutyryl-CoA(4-) + O2 -> 2 2-Methylprop-2-enoyl-CoA + 2 Water  (cytosol)
   Genes: BW25113_RS01120

4. dihydroxy-acid dehydratase (2,3-dihydroxy-3-methylbutanoate), EC 4.2.1.9
   (R)-2,3-Dihydroxy-3-methylbutanoate -> 3-methyl-2-oxobutanoate + Water  (cytosol)
   Genes: BW25113_RS19585

5. 3-methyl-2-oxobutanoate synthase, EC 2.3.3.13, 4.1.3.12
   3-Carboxy-3-hydroxy-4-methylpentanoate + Coenzyme A + proton <-> 3-methyl-2-oxobutanoate + Acetyl-CoA + Water  (cytosol)
   Genes: BW25113_RS00370

6. Valine Transaminase, EC 2.6.1.42, 2.6.1.6
   2-Oxoglutarate + L-valine <-> 3-methyl-2-oxobutanoate + L-glutamate  (cytosol)
   Genes: BW25113_RS19580

7. Valine-pyruvate aminotransferase, reversible, EC 2.6.1.66
   Pyruvate + L-valine <-> 3-methyl-2-oxobutanoate + L-alanine  (cytosol)
   Genes: BW25113_RS18540

8. Isoleucine Transaminase, EC 2.6.1.42
   2-Oxoglutarate + L-isoleucine <-> 3-methyl-2-oxopentanoate + L-glutamate  (cytosol)
   Genes: BW25113_RS19580

9. 2-oxoisovalerate dehydrogenase (acylating; 3-methyl-2-oxopentanoate), EC 1.2.1.25
   3-methyl-2-oxopentanoate + Coenzyme A + Nicotinamide adenine dinucleotide -> 2-methylbutanoyl-CoA(4-) + Carbon dioxide + Nicotinamide adenine dinucleotide - reduced  (cytosol)

10. (S)-2-methylbutanoyl-CoA:oxygen 2,3-oxidoreductase, EC 1.3.8.1
   2 2-methylbutanoyl-CoA(4-) + O2 -> 2 2-methylcrotonoyl-CoA(4-) + 2 Water  (cytosol)
   Genes: BW25113_RS01120

11. Leucine Transaminase, EC 2.6.1.42, 2.6.1.6, 2.6.1.67
   2-Oxoglutarate + L-leucine <-> 4-methyl-2-oxopentanoate + L-glutamate  (cytosol)
   Genes: BW25113_RS19580

12. 2-oxoisovalerate dehydrogenase (acylating; 4-methyl-2-oxopentaoate), EC 1.2.1.25
   4-methyl-2-oxopentanoate + Coenzyme A + Nicotinamide adenine dinucleotide <-> Carbon dioxide + Isovaleryl-CoA + Nicotinamide adenine dinucleotide - reduced  (cytosol)

13. Dihydroxy-acid dehydratase (2,3-dihydroxy-3-methylpentanoate), EC 4.2.1.9
   (R)-2,3-Dihydroxy-3-methylpentanoate -> 3-methyl-2-oxopentanoate + Water  (cytosol)
   Genes: BW25113_RS19585

14. 3 hydroxyisobutyrate dehydrogenase, EC 1.1.1.31
   3-hydroxy-2-methylpropanoate + Nicotinamide adenine dinucleotide -> 2-methyl-3-oxopropanoate + proton + Nicotinamide adenine dinucleotide - reduced  (cytosol)
   Genes: BW25113_RS12215 or BW25113_RS19955

15. 3-isopropylmalate dehydrogenase (EC 1.1.1.85)
   3-Carboxy-2-hydroxy-4-methylpentanoate + Nicotinamide adenine dinucleotide <-> 3-Carboxy-4-methyl-2-oxopentanoate + proton + Nicotinamide adenine dinucleotide - reduced  (cytosol)
   Genes: BW25113_RS00365

16. 2-Oxo-4-methyl-3-carboxypentanoate decarboxylation, EC 1.1.1.85
   3-Carboxy-4-methyl-2-oxopentanoate + proton -> 4-methyl-2-oxopentanoate + Carbon dioxide  (cytosol)

17. 3-isopropylmalate dehydratase, EC 4.2.1.33
   3-Carboxy-2-hydroxy-4-methylpentanoate <-> 2-Isopropylmaleate + Water  (cytosol)
   Genes: BW25113_RS00355 or BW25113_RS00360 or (BW25113_RS00355 and BW25113_RS00360)

18. 2-isopropylmalate hydratase, EC 4.2.1.33
   2-Isopropylmaleate + Water <-> 3-Carboxy-3-hydroxy-4-methylpentanoate  (cytosol)
   Genes: BW25113_RS00355 or BW25113_RS00360 or (BW25113_RS00360 and BW25113_RS00355)

19. ketol-acid reductoisomerase (2,3-dihydroxy-3-methylbutanoate), EC 1.1.1.86
   (R)-2,3-Dihydroxy-3-methylbutanoate + Nicotinamide adenine dinucleotide phosphate <-> (S)-2-Acetolactate + proton + Nicotinamide adenine dinucleotide phosphate - reduced  (cytosol)
   Genes: BW25113_RS19600

20. 2-Acetolactate pyruvate-lyase (carboxylating), EC 2.2.1.6
   (S)-2-Acetolactate + Thiamine diphosphate <-> Hydroxy ethyl Thiamin diphosphate + Pyruvate  (cytosol)
   Genes: (BW25113_RS19070 or BW25113_RS00385) and (BW25113_RS00390 or BW25113_RS19575 or BW25113_RS19065)

21. (S)-2-Aceto-2-hydroxybutanoate pyruvate-lyase (carboxylating), EC 2.2.1.6
   2-Oxobutanoate + Hydroxy ethyl Thiamin diphosphate <-> (S)-2-Aceto-2-hydroxybutanoate + Thiamine diphosphate  (cytosol)
   Genes: (BW25113_RS19065 or BW25113_RS19575 or BW25113_RS00390) and (BW25113_RS00385 or BW25113_RS19070)

22. pyruvatethiamin diphosphate acetaldehydetransferase, EC 2.2.1.6
   proton + Pyruvate + Thiamine diphosphate -> Carbon dioxide + Hydroxy ethyl Thiamin diphosphate  (cytosol)
   Genes: ((BW25113_RS00385 or BW25113_RS19070) and (BW25113_RS00390 or BW25113_RS19575 or BW25113_RS19065)) or BW25113_RS00570

23. Lipoamide synthase, EC 1.2.4.1
   S-Acetyldihydrolipoamide + Thiamine diphosphate -> Hydroxy ethyl Thiamin diphosphate + lipoamide  (cytosol)
   Genes: BW25113_RS00570

24. (S)-2-Acetolactate isomerase, EC 5.4.99.3, 1.1.1.86
   (S)-2-Acetolactate <-> 2-Oxo-3-hydroxyisovalerate  (cytosol)
   Genes: BW25113_RS19600

25. ketol-acid reductoisomerase (2,3-dihydroxy-3-methylbutanoate), EC 1.1.1.86
   (R)-2,3-Dihydroxy-3-methylbutanoate + Nicotinamide adenine dinucleotide phosphate <-> 2-Oxo-3-hydroxyisovalerate + proton + Nicotinamide adenine dinucleotide phosphate - reduced  (cytosol)
   Genes: BW25113_RS19600

26. 2-Methylacetyl-CoA thiolase, EC 2.3.1.16
   2-methylacetoacetyl-CoA(4-) + Coenzyme A -> Acetyl-CoA + Propanoyl-CoA  (cytosol)
   Genes: BW25113_RS11615 or BW25113_RS19950 or BW25113_RS12220

27. Methylmalonyl Coenzyme A Decarboxylase, EC 4.1.1.9
   proton + (S)-methylmalonyl-CoA(5-) -> Carbon dioxide + Propanoyl-CoA  (cytosol)
   Genes: BW25113_RS15170

Subsystem: Valine, leucine, and isoleucine metabolism